AGORA2 Escherichia coli G58 1: Methane metabolism
Organism: Escherichia coli G58 1
5 reactions and 6 genes.

1. 6-phospho-3-hexuloisomerase, EC 5.3.1.27
   D-arabino-6-Phospho-hex-3-ulose <-> D-Fructose 6-phosphate  (cytosol)
   Genes: BE95_RS04145 or WP_001149591.1

2. alpha,beta-Dihydroxyethyl-TPP:formaldehyde glycolaldehydetransferase
   alpha,beta-Dihydroxyethyl-ThDP + formaldehyde <-> glycerone + H+ + Thiamine diphosphate  (cytosol)
   Genes: WP_000006797.1

3. D-Xylulose-5-phosphate:formaldehyde glycolaldehydetransferase
   formaldehyde + D-xylulose 5-phosphate(2-) <-> glycerone + Glyceraldehyde 3-phosphate  (cytosol)
   Genes: WP_000006797.1

4. formaldehyde dehydrogenase, EC 1.1.1, 1.1.1.284
   hydroxymethylglutathione + NAD+ <-> S-formylglutathionate(1-) + H+ + NADH  (cytosol)
   Genes: WP_000842100.1 or BE95_RS19130

5. S-(hydroxymethyl)glutathione:NADP+ oxidoreductase, EC 1.1.1.284
   S-(hydroxymethyl)glutathione(1-) + NADP+ <-> S-formylglutathionate(1-) + H+ + NADPH  (cytosol)
   Genes: WP_000646173.1 or (BE95_RS19130 or WP_000842100.1)

Genes: BE95_RS04145, WP_001149591.1, WP_000006797.1, WP_000842100.1, BE95_RS19130, WP_000646173.1